Pentose phosphate pathway - Blattabacterium sp. (Cryptocercus kyebangensis)
KEGG pathway blck00030
Organism: Blattabacterium sp. (Cryptocercus kyebangensis) (Prokaryotes > Bacteria > Bacteroidota > Blattabacterium)
Derived from the reference map by orthology, which does not show that the pathway is active here.
Class: Metabolism > Carbohydrate metabolism

The pentose phosphate pathway is a process of glucose turnover that produces NADPH as reducing equivalents and pentoses as essential parts of nucleotides. There are two different phases in the pathway. One is irreversible oxidative phase in which glucose-6P is converted to ribulose-5P by oxidative decarboxylation, and NADPH is generated. The other is reversible non-oxidative phase in which phosphorylated sugars are interconverted to generate xylulose-5P, ribulose-5P, and ribose-5P. Phosphoribosyl pyrophosphate (PRPP) formed from ribose-5P is an activated compound used in the biosynthesis of histidine and purine/pyrimidine nucleotides. This pathway map also shows the Entner-Doudoroff pathway where 6-P-gluconate is dehydrated and then cleaved into pyruvate and glyceraldehyde-3P.

Pentose phosphate pathway, non-oxidative phase, fructose-6P => ribose-5P (module M00007, complete in this genome)
(1) D-Fructose 6-phosphate + D-Glyceraldehyde 3-phosphate <=> D-Erythrose 4-phosphate + D-Xylulose 5-phosphate (R01067, EC 2.2.1.1). Catalysed by transketolase: DM815_01990, DM815_01995.
(2) D-Erythrose 4-phosphate + D-Fructose 6-phosphate <=> Sedoheptulose 7-phosphate + D-Glyceraldehyde 3-phosphate. Sedoheptulose 7-phosphate + D-Glyceraldehyde 3-phosphate <=> D-Erythrose 4-phosphate + D-Fructose 6-phosphate (R08575, EC 2.2.1.2). Catalysed by transaldolase: fsa (DM815_01050).
(3) Sedoheptulose 7-phosphate + D-Glyceraldehyde 3-phosphate <=> D-Ribose 5-phosphate + D-Xylulose 5-phosphate (R01641, EC 2.2.1.1). Catalysed by transketolase: DM815_01990, DM815_01995.
(4) D-Xylulose 5-phosphate <=> D-Ribulose 5-phosphate. D-Ribulose 5-phosphate <=> D-Xylulose 5-phosphate (R01529, EC 5.1.3.1). Catalysed by ribulose-phosphate 3-epimerase: rpe (DM815_01710).
(5) D-Ribulose 5-phosphate <=> D-Ribose 5-phosphate. D-Ribose 5-phosphate <=> D-Ribulose 5-phosphate (R01056, EC 5.3.1.6). Catalysed by ribose 5-phosphate isomerase B: DM815_01455.

Further reactions
  D-Fructose 1,6-bisphosphate <=> D-Glyceraldehyde 3-phosphate. D-Fructose 1,6-bisphosphate <=> Glycerone phosphate + D-Glyceraldehyde 3-phosphate (R01068, EC 4.1.2.13). Catalysed by fructose-bisphosphate aldolase, class II: DM815_02365.
  D-Ribose 5-phosphate <=> 5-Phospho-alpha-D-ribose 1-diphosphate. ATP + D-Ribose 5-phosphate <=> AMP + 5-Phospho-alpha-D-ribose 1-diphosphate (R01049, EC 2.7.6.1). Catalysed by ribose-phosphate pyrophosphokinase: DM815_02470.
  D-Fructose 1,6-bisphosphate => D-Fructose 6-phosphate. D-Fructose 1,6-bisphosphate + H2O <=> D-Fructose 6-phosphate + Orthophosphate (R00762, EC 3.1.3.11). Catalysed by fructose-1,6-bisphosphatase I: DM815_02530.

Modules complete in this genome
  PRPP biosynthesis, ribose-5P => PRPP (M00005)
  Pentose phosphate pathway, non-oxidative phase, fructose-6P => ribose-5P (M00007)
